Microbial metabolism in diverse environments - Mycobacterium avium subsp. avium (part 2 of 2)
KEGG pathway mavm01120
Organism: Mycobacterium avium subsp. avium (Prokaryotes > Bacteria > Actinomycetota > Mycobacterium)
Derived from the reference map by orthology, which does not show that the pathway is active here.
Only part of this genome's gene assignments is listed here.

Further reactions:
* 3-Phospho-D-glycerate <=> 3-Phosphonooxypyruvate. 3-Phospho-D-glycerate + NAD+ <=> 3-Phosphonooxypyruvate + NADH + H+ (R01513, EC 1.1.1.95). Catalysed by D-3-phosphoglycerate dehydrogenase / 2-oxoglutarate reductase: serA_1 (MAA44156_00854), serA_2 (MAA44156_02439), yoaD (MAA44156_03881).
* D-Fructose 6-phosphate <=> D-Erythrose 4-phosphate. D-Fructose 6-phosphate + Orthophosphate <=> Acetyl phosphate + D-Erythrose 4-phosphate + H2O (R00761, EC 4.1.2.22). Catalysed by xylulose-5-phosphate/fructose-6-phosphate phosphoketolase: xfp (MAA44156_01557).
* D-Fructose 6-phosphate <=> D-Fructose 1,6-bisphosphate. Diphosphate + D-Fructose 6-phosphate <=> Orthophosphate + D-Fructose 1,6-bisphosphate (R00764, EC 2.7.1.90). Catalysed by ATP-dependent phosphofructokinase / diphosphate-dependent phosphofructokinase: pfkA.
* D-Ribose 5-phosphate <=> 5-Phospho-alpha-D-ribose 1-diphosphate. ATP + D-Ribose 5-phosphate <=> AMP + 5-Phospho-alpha-D-ribose 1-diphosphate (R01049, EC 2.7.6.1). Catalysed by ribose-phosphate pyrophosphokinase: prs (MAA44156_03108).
* L-Serine <=> O-Acetyl-L-serine. L-Serine + Acetyl-CoA <=> O-Acetyl-L-serine + CoA (R00586, EC 2.3.1.30). Catalysed by serine O-acetyltransferase: cysE (MAA44156_02351).
* Hydrogen sulfide + O-Acetyl-L-serine <=> Acetate + L-Cysteine. O-Acetyl-L-serine + Hydrogen sulfide <=> L-Cysteine + Acetate (R00897, EC 2.5.1.47). Catalysed by cysteine synthase: cysK (MAA44156_00075), cysK1 (MAA44156_02350).
* L-Serine <=> 5,10-Methylenetetrahydromethanopterin. L-Serine + 5,6,7,8-Tetrahydromethanopterin <=> 5,10-Methylenetetrahydromethanopterin + Glycine + H2O (R09099, EC 2.1.2.1). Catalysed by glycine hydroxymethyltransferase: glyA1.
* 2-Phospho-D-glycerate <=> 3-Phospho-D-glycerate (R01518, EC 5.4.2.11). Catalysed by 2,3-bisphosphoglycerate-dependent phosphoglycerate mutase: gpmA (MAA44156_04104).
* alpha-D-Glucose 6-phosphate <=> beta-D-Fructose 6-phosphate (R02740, EC 5.3.1.9). Catalysed by glucose-6-phosphate isomerase: pgi.
* Homogentisate <=> 4-Maleylacetoacetate. Homogentisate + Oxygen <=> 4-Maleylacetoacetate (R02519, EC 1.13.11.5). Catalysed by homogentisate 1,2-dioxygenase: hmgA (MAA44156_00671).
* 4-Hydroxybenzoate <=> Phenol. 4-Hydroxybenzoate <=> Phenol + CO2 (R01238, EC 4.1.1.61). Catalysed by flavin prenyltransferase: pad1 (MAA44156_01620).
* 3,4-Dihydroxybenzoate <=> 3-Carboxy-cis,cis-muconate. 3,4-Dihydroxybenzoate + Oxygen <=> 3-Carboxy-cis,cis-muconate (R01631, EC 1.13.11.3). Catalysed by protocatechuate 3,4-dioxygenase, alpha subunit: pcaG (MAA44156_00953); protocatechuate 3,4-dioxygenase, beta subunit: pcaH (MAA44156_00952).
* Formate <=> CO2. Formate + NAD+ <=> H+ + CO2 + NADH (R00519, EC 1.17.1.9). Catalysed by formate dehydrogenase: MAA44156_04367; formate dehydrogenase major subunit: fdhA_1 (MAA44156_00097), fdhA_2 (MAA44156_00098); formate dehydrogenase iron-sulfur subunit: fdnH (MAA44156_00096).
* S-(Hydroxymethyl)glutathione <=> S-Formylglutathione. S-(Hydroxymethyl)glutathione + NAD+ <=> S-Formylglutathione + NADH + H+ (R06983, EC 1.1.1.284). Catalysed by S-(hydroxymethyl)glutathione dehydrogenase / alcohol dehydrogenase: adhD_1 (MAA44156_00609).
* D-Gluconic acid <=> 6-Phospho-D-gluconate. ATP + D-Gluconic acid <=> ADP + 6-Phospho-D-gluconate (R01737, EC 2.7.1.12). Catalysed by gluconokinase: gntK (MAA44156_01765).
* L-Aspartate 4-semialdehyde <=> (2S,4S)-4-Hydroxy-2,3,4,5-tetrahydrodipicolinate. L-Aspartate 4-semialdehyde + Pyruvate <=> (2S,4S)-4-Hydroxy-2,3,4,5-tetrahydrodipicolinate + H2O (R10147, EC 4.3.3.7). Catalysed by 4-hydroxy-tetrahydrodipicolinate synthase: dapA_1 (MAA44156_01017), dapA_2 (MAA44156_01967), dapA_3 (MAA44156_02722).
* Pimeloyl-CoA <=> 6-Carboxyhex-2-enoyl-CoA. Pimeloyl-CoA + NAD+ <=> 6-Carboxyhex-2-enoyl-CoA + NADH + H+ (R05311, EC 1.3.1.62). Catalysed by pimeloyl-CoA dehydrogenase large subunit: mmgC_11 (MAA44156_02545); pimeloyl-CoA dehydrogenase small subunit: acdA_11 (MAA44156_02546).
* 3-Hydroxypimeloyl-CoA <=> 3-Oxopimeloyl-CoA. 3-Hydroxypimeloyl-CoA + NAD+ <=> 3-Oxopimeloyl-CoA + NADH + H+ (R05305, EC 1.1.1.35). Catalysed by 3-hydroxyacyl-CoA dehydrogenase / enoyl-CoA hydratase / 3-hydroxybutyryl-CoA epimerase: fadJ_1, fadJ_2.
* 3-Oxopimeloyl-CoA <=> Glutaryl-CoA. 3-Oxopimeloyl-CoA + CoA <=> Glutaryl-CoA + Acetyl-CoA (R05586, EC 2.3.1.16). Catalysed by acetyl-CoA acyltransferase: pcaF_1, fadA_1, pcaF_2, fadA_4, paaJ, fadA_7.
* Ammonia <=> L-Glutamine. ATP + L-Glutamate + Ammonia <=> ADP + Orthophosphate + L-Glutamine (R00253, EC 6.3.1.2). Catalysed by glutamine synthetase: glnA_1 (MAA44156_01583), glnA_2 (MAA44156_02035), glnA1 (MAA44156_02185), glnA2 (MAA44156_02189).
* Acrylic acid <=> Acrylamide. Acrylic acid + Ammonia <=> Acrylamide + H2O (R05551, EC 3.5.1.4). Catalysed by amidase: nylA_1 (MAA44156_00595), nylA_2 (MAA44156_02059), gatA_2 (MAA44156_02370), nylA_3 (MAA44156_02849).
* 3'-Phosphoadenylyl sulfate <=> Adenylyl sulfate. 3'-Phosphoadenylyl sulfate + H2O <=> Adenylyl sulfate + Orthophosphate (R00508, EC 3.1.3.7). Catalysed by 3'(2'), 5'-bisphosphate nucleotidase: cysQ_1 (MAA44156_02097), cysQ_2 (MAA44156_02282); bifunctional oligoribonuclease and PAP phosphatase NrnA: nrnA (MAA44156_02010).
* O-Succinyl-L-homoserine + Hydrogen sulfide <=> L-Homocysteine + Succinate (R01288, EC 2.5.1.48, 2.5.1.-). Catalysed by cystathionine gamma-synthase: metB (MAA44156_03060); O-succinylhomoserine sulfhydrylase: metZ (MAA44156_04215).
* Thiosulfate <=> Sulfite. Thiosulfate + Cyanide ion <=> Sulfite + Thiocyanate (R01931, EC 2.8.1.1). Catalysed by thiosulfate/3-mercaptopyruvate sulfurtransferase: sseA_1 (MAA44156_02270), cysA1 (MAA44156_03473), sseA_2 (MAA44156_03699).
* D-Glucose 1-phosphate <=> UDP-glucose. UTP + D-Glucose 1-phosphate <=> Diphosphate + UDP-glucose (R00289, EC 2.7.7.9). Catalysed by UTP--glucose-1-phosphate uridylyltransferase: gtaB (MAA44156_03172).
* UDP-glucose <=> UDP-glucuronate. UDP-glucose + H2O + 2 NAD+ <=> UDP-glucuronate + 2 NADH + 2 H+ (R00286, EC 1.1.1.22). Catalysed by UDPglucose 6-dehydrogenase: tuaD (MAA44156_01195), ywqF_1 (MAA44156_03534), ywqF_2 (MAA44156_04263).
* O-Phospho-L-serine <=> L-Serine. O-Phospho-L-serine + H2O <=> L-Serine + Orthophosphate (R00582, EC 3.1.3.3). Catalysed by phosphoserine phosphatase: serB_1 (MAA44156_00793).
* Ethanol <=> Acetaldehyde. Ethanol + NADP+ <=> Acetaldehyde + NADPH + H+ (R00746, EC 1.1.1.2). Catalysed by alcohol dehydrogenase (NADP+): adhC (MAA44156_00790).
* Ethanol <=> Acetaldehyde. Ethanol + NAD+ <=> Acetaldehyde + NADH + H+ (R00754, EC 1.1.1.1). Catalysed by S-(hydroxymethyl)glutathione dehydrogenase / alcohol dehydrogenase: adhD_1; alcohol dehydrogenase, propanol-preferring: adh (MAA44156_01555).
* D-Fructose 1-phosphate <=> Glycerone phosphate. D-Fructose 1-phosphate <=> Glycerone phosphate + D-Glyceraldehyde (R02568, EC 4.1.2.13). Catalysed by fructose-bisphosphate aldolase, class I: fda.
* beta-D-Glucose <=> beta-D-Glucose 6-phosphate. ATP + beta-D-Glucose <=> ADP + beta-D-Glucose 6-phosphate (R01600, EC 2.7.1.2). Catalysed by glucokinase: glkA (MAA44156_03952).
* beta-D-Glucose <=> beta-D-Glucose 6-phosphate. Polyphosphate + beta-D-Glucose <=> Polyphosphate + beta-D-Glucose 6-phosphate (R02187, EC 2.7.1.63). Catalysed by polyphosphate glucokinase: ppgK (MAA44156_01918).
* alpha-D-Glucose <=> alpha-D-Glucose 6-phosphate. ATP + alpha-D-Glucose <=> ADP + alpha-D-Glucose 6-phosphate (R01786, EC 2.7.1.2). Catalysed by glucokinase: glkA.
* alpha-D-Glucose <=> alpha-D-Glucose 6-phosphate. Polyphosphate + alpha-D-Glucose <=> Polyphosphate + alpha-D-Glucose 6-phosphate (R02189, EC 2.7.1.63). Catalysed by polyphosphate glucokinase: ppgK.
* D-Glucose 1-phosphate <=> alpha-D-Glucose 6-phosphate (R00959, EC 5.4.2.2). Catalysed by phosphoglucomutase: pgm (MAA44156_00730).
* Benzoyl phosphate <=> Benzoate. Benzoyl phosphate + H2O <=> Benzoate + Orthophosphate (R01421, EC 3.6.1.7). Catalysed by acylphosphatase: acyP (MAA44156_00900).
* Cholesterol <=> Cholest-4-en-3-one. Cholesterol + Oxygen <=> Cholest-4-en-3-one + Hydrogen peroxide (R01459, EC 1.1.3.6). Catalysed by cholesterol oxidase: choD (MAA44156_03799).
* Delta4-Dafachronic acid <=> (25S)-3-Oxocholest-4-en-26-oyl-CoA. ATP + Delta4-Dafachronic acid + CoA <=> AMP + Diphosphate + (25S)-3-Oxocholest-4-en-26-oyl-CoA (R10770, EC 6.2.1.42). Catalysed by 3-oxocholest-4-en-26-oate---CoA ligase: MAA44156_02718.
* (25R)-3-Oxocholest-4-en-26-oate <=> (25R)-3-Oxocholest-4-en-26-oyl-CoA. (25R)-3-Oxocholest-4-en-26-oate + ATP + CoA <=> (25R)-3-Oxocholest-4-en-26-oyl-CoA + AMP + Diphosphate (R13461, EC 6.2.1.42). Catalysed by 3-oxocholest-4-en-26-oate---CoA ligase: MAA44156_02718.
* Pyridoxine <=> Pyridoxal. Pyridoxine + NADP+ <=> Pyridoxal + NADPH + H+ (R01708, EC 1.1.1.65). Catalysed by pyridoxine 4-dehydrogenase: ydbC_1 (MAA44156_00965), ydbC_2 (MAA44156_04036).
* Pyridoxamine <=> Pyridoxal. Pyridoxamine + H2O + Oxygen <=> Pyridoxal + Ammonia + Hydrogen peroxide (R01710, EC 1.4.3.5). Catalysed by pyridoxamine 5'-phosphate oxidase: pdxH (MAA44156_03254).
* Pyridoxine <=> Pyridoxal. Pyridoxine + Oxygen <=> Pyridoxal + Hydrogen peroxide (R01711, EC 1.4.3.5). Catalysed by pyridoxamine 5'-phosphate oxidase: pdxH.
* L-Homoserine <=> O-Phospho-L-homoserine. ATP + L-Homoserine <=> ADP + O-Phospho-L-homoserine (R01771, EC 2.7.1.39). Catalysed by homoserine kinase: thrB (MAA44156_02802).
* O-Phospho-L-homoserine <=> L-Threonine. O-Phospho-L-homoserine + H2O <=> L-Threonine + Orthophosphate (R01466, EC 4.2.3.1). Catalysed by threonine synthase: thrC (MAA44156_02803).
* L-Homoserine <=> L-Aspartate 4-semialdehyde. L-Homoserine + NAD+ <=> L-Aspartate 4-semialdehyde + NADH + H+ (R01773, EC 1.1.1.3). Catalysed by homoserine dehydrogenase: hom (MAA44156_02804).
* L-Homoserine <=> L-Aspartate 4-semialdehyde. L-Homoserine + NADP+ <=> L-Aspartate 4-semialdehyde + NADPH + H+ (R01775, EC 1.1.1.3). Catalysed by homoserine dehydrogenase: hom.
* L-Homoserine <=> O-Succinyl-L-homoserine. Succinyl-CoA + L-Homoserine <=> CoA + O-Succinyl-L-homoserine (R01777, EC 2.3.1.46). Catalysed by homoserine O-acetyltransferase/O-succinyltransferase: metX (MAA44156_03762).
* Androstenedione <=> Androsta-1,4-diene-3,17-dione. Androstenedione + Acceptor <=> Androsta-1,4-diene-3,17-dione + Reduced acceptor (R09884, EC 1.3.99.4). Catalysed by 3-oxosteroid 1-dehydrogenase: kstD_1 (MAA44156_00543), kstD_2 (MAA44156_01407), ksdD_1 (MAA44156_01464), kstD_3 (MAA44156_03391), ksdD_3 (MAA44156_03695).
* Androsta-1,4-diene-3,17-dione <=> 9alpha-Hydroxyandrosta-1,4-diene-3,17-dione. Androsta-1,4-diene-3,17-dione + 2 Reduced ferredoxin + 2 H+ + Oxygen <=> 9alpha-Hydroxyandrosta-1,4-diene-3,17-dione + 2 Oxidized ferredoxin + H2O (R09860, EC 1.14.15.30). Catalysed by 3-ketosteroid 9alpha-monooxygenase subunit A: kshA_1 (MAA44156_00552), kshA_2 (MAA44156_01408), kshA_3 (MAA44156_01986); 3-ketosteroid 9alpha-monooxygenase subunit B: hmp_1 (MAA44156_00509).
* 3,4-Dihydroxy-9,10-secoandrosta-1,3,5(10)-triene-9,17-dione <=> 3-Hydroxy-5,9,17-trioxo-4,5:9,10-disecoandrosta-1(10),2-dien-4-oate. 3,4-Dihydroxy-9,10-secoandrosta-1,3,5(10)-triene-9,17-dione + Oxygen <=> 3-Hydroxy-5,9,17-trioxo-4,5:9,10-disecoandrosta-1(10),2-dien-4-oate (R04597, EC 1.13.11.25). Catalysed by 3,4-dihydroxy-9,10-secoandrosta-1,3,5(10)-triene-9,17-dione 4,5-dioxygenase: hsaC_1 (MAA44156_00512), hsaC_2 (MAA44156_01423).
* Links 3-Hydroxy-5,9,17-trioxo-4,5:9,10-disecoandrosta-1(10),2-dien-4-oate and 3-[(3aS,4S,7aS)-7a-Methyl-1,5-dioxo-octahydro-1H-inden-4-yl]propanoate. 3-Hydroxy-5,9,17-trioxo-4,5:9,10-disecoandrosta-1(10),2-dien-4-oate + H2O <=> 3-[(3aS,4S,7aS)-7a-Methyl-1,5-dioxo-octahydro-1H-inden-4-yl]propanoate + (2Z,4Z)-2-Hydroxyhexa-2,4-dienoate (R09883, EC 3.7.1.17). Catalysed by 4,5:9,10-diseco-3-hydroxy-5,9,17-trioxoandrosta-1(10),2-diene-4-oate hydrolase: hsaD_1 (MAA44156_00511).
* 3-[(3aS,4S,7aS)-7a-Methyl-1,5-dioxo-octahydro-1H-inden-4-yl]propanoyl-CoA <=> 3-[(3aS,4S,5R,7aS)-5-Hydroxy-7a-methyl-1-oxooctahydro-1H-inden-4-yl]propanoyl-CoA (R13475, EC 1.1.-.-). Catalysed by hydroxylacyl dehydrogenase: fabG_2 (MAA44156_00521).
* N-Succinyl-LL-2,6-diaminoheptanedioate <=> LL-2,6-Diaminoheptanedioate. N-Succinyl-LL-2,6-diaminoheptanedioate + H2O <=> Succinate + LL-2,6-Diaminoheptanedioate (R02734, EC 3.5.1.18). Catalysed by succinyl-diaminopimelate desuccinylase: dapE_3 (MAA44156_02917).
* LL-2,6-Diaminoheptanedioate <=> meso-2,6-Diaminoheptanedioate (R02735, EC 5.1.1.7). Catalysed by diaminopimelate epimerase: dapF (MAA44156_01942).
* meso-2,6-Diaminoheptanedioate <=> L-Lysine. meso-2,6-Diaminoheptanedioate <=> L-Lysine + CO2 (R00451, EC 4.1.1.20). Catalysed by diaminopimelate decarboxylase: lysA_1 (MAA44156_02805), lysA_2 (MAA44156_03104).
* L-Fuculose 1-phosphate <=> (S)-Lactaldehyde + Glycerone phosphate. L-Fuculose 1-phosphate <=> Glycerone phosphate + (S)-Lactaldehyde (R02262, EC 4.1.2.17). Catalysed by L-fuculose-phosphate aldolase: fucA_1 (MAA44156_01016), fucA_2 (MAA44156_03882).
* 2-Carboxy-2,5-dihydro-5-oxofuran-2-acetate <=> 2-Oxo-2,3-dihydrofuran-5-acetate. 2-Carboxy-2,5-dihydro-5-oxofuran-2-acetate <=> 2-Oxo-2,3-dihydrofuran-5-acetate + CO2 (R03470, EC 4.1.1.44). Catalysed by 4-carboxymuconolactone decarboxylase: MAA44156_00619.
* D-Allose 6-phosphate <=> D-Allulose 6-phosphate (R09030, EC 5.3.1.6). Catalysed by ribose 5-phosphate isomerase B: rpiB.
* 3-Hydroxy-3-(4-methylpent-3-en-1-yl)glutaryl-CoA <=> 7-Methyl-3-oxo-6-octenoyl-CoA. 3-Hydroxy-3-(4-methylpent-3-en-1-yl)glutaryl-CoA <=> 7-Methyl-3-oxo-6-octenoyl-CoA + Acetate (R08090, EC 4.1.3.4). Catalysed by hydroxymethylglutaryl-CoA lyase: yngG (MAA44156_00668).
* 7-Methyl-3-oxo-6-octenoyl-CoA <=> 5-Methylhex-4-enoyl-CoA + Acetyl-CoA. 7-Methyl-3-oxo-6-octenoyl-CoA + CoA <=> 5-Methylhex-4-enoyl-CoA + Acetyl-CoA (R08091, EC 2.3.1.16). Catalysed by acetyl-CoA acyltransferase: pcaF_1, fadA_1, pcaF_2, fadA_4, paaJ, fadA_7.
* (2E)-5-Methylhexa-2,4-dienoyl-CoA <=> 3-Hydroxy-5-methylhex-4-enoyl-CoA. (2E)-5-Methylhexa-2,4-dienoyl-CoA + H2O <=> 3-Hydroxy-5-methylhex-4-enoyl-CoA (R08093, EC 4.2.1.17). Catalysed by enoyl-CoA hydratase: echA8_3, MAA44156_02627, echA8_13; 3-hydroxyacyl-CoA dehydrogenase / enoyl-CoA hydratase / 3-hydroxybutyryl-CoA epimerase: fadJ_1, fadJ_2.
* 3-Hydroxy-5-methylhex-4-enoyl-CoA <=> 5-Methyl-3-oxo-4-hexenoyl-CoA. 3-Hydroxy-5-methylhex-4-enoyl-CoA + NAD+ <=> 5-Methyl-3-oxo-4-hexenoyl-CoA + NADH + H+ (R08094, EC 1.1.1.35). Catalysed by 3-hydroxyacyl-CoA dehydrogenase / enoyl-CoA hydratase / 3-hydroxybutyryl-CoA epimerase: fadJ_1, fadJ_2.
* 5-Methyl-3-oxo-4-hexenoyl-CoA <=> 3-Methylcrotonyl-CoA. 5-Methyl-3-oxo-4-hexenoyl-CoA + CoA <=> 3-Methylcrotonyl-CoA + Acetyl-CoA (R08095, EC 2.3.1.16). Catalysed by acetyl-CoA acyltransferase: pcaF_1, fadA_1, pcaF_2, fadA_4, paaJ, fadA_7.
* O-Phospho-L-serine <=> 3-Phosphonooxypyruvate. O-Phospho-L-serine + 2-Oxoglutarate <=> 3-Phosphonooxypyruvate + L-Glutamate (R04173, EC 2.6.1.52). Catalysed by phosphoserine aminotransferase: serC (MAA44156_03259).
* Protoanemonin <=> cis-Acetylacrylate. Protoanemonin + H2O <=> cis-Acetylacrylate (R05510, EC 3.1.1.45). Catalysed by carboxymethylenebutenolidase: clcD_1 (MAA44156_01792), clcD_2 (MAA44156_01973).
* 2,3,4,5-Tetrahydrodipicolinate <=> N-Succinyl-2-L-amino-6-oxoheptanedioate. Succinyl-CoA + 2,3,4,5-Tetrahydrodipicolinate + H2O <=> CoA + N-Succinyl-2-L-amino-6-oxoheptanedioate (R04365, EC 2.3.1.117). Catalysed by 2,3,4,5-tetrahydropyridine-2,6-dicarboxylate N-succinyltransferase: dapD (MAA44156_02920).
* N-Succinyl-LL-2,6-diaminoheptanedioate <=> N-Succinyl-2-L-amino-6-oxoheptanedioate. N-Succinyl-LL-2,6-diaminoheptanedioate + 2-Oxoglutarate <=> N-Succinyl-2-L-amino-6-oxoheptanedioate + L-Glutamate (R04475, EC 2.6.1.17). Catalysed by acetylornithine/N-succinyldiaminopimelate aminotransferase: argD (MAA44156_01336); N-succinyldiaminopimelate aminotransferase: dapC (MAA44156_03293).
* cis-4-Carboxymethylenebut-2-en-4-olide <=> 2-Maleylacetate. cis-4-Carboxymethylenebut-2-en-4-olide + H2O <=> 2-Maleylacetate (R03893, EC 3.1.1.45). Catalysed by carboxymethylenebutenolidase: clcD_1, clcD_2.
* 1,2-Dichloroethane <=> 2-Chloroethanol. 1,2-Dichloroethane + H2O <=> 2-Chloroethanol + Hydrochloric acid (R05284, EC 3.8.1.5). Catalysed by haloalkane dehalogenase: dhmA_1 (MAA44156_00162), dhmA_2 (MAA44156_02281).
* Chloroacetaldehyde <=> Chloroacetic acid. Chloroacetaldehyde + NAD+ + H2O <=> Chloroacetic acid + NADH + H+ (R05286, EC 1.2.1.3). Catalysed by aldehyde dehydrogenase (NAD+): ald_1, aldA, ald_3, ald_4, geoB_3, calB.
* Chloroacetic acid <=> Glycolate. Chloroacetic acid + H2O <=> Glycolate + Hydrochloric acid (R05287, EC 3.8.1.2). Catalysed by 2-haloacid dehalogenase: hdl_IVa (MAA44156_01721).
* trans-1,3-Dichloropropene <=> trans-3-Chloro-2-propene-1-ol. trans-1,3-Dichloropropene + H2O <=> trans-3-Chloro-2-propene-1-ol + Hydrochloric acid (R05367, EC 3.8.1.5). Catalysed by haloalkane dehalogenase: dhmA_1, dhmA_2.
* trans-3-Chloro-2-propene-1-ol <=> trans-3-Chloroallyl aldehyde. trans-3-Chloro-2-propene-1-ol + NAD+ <=> trans-3-Chloroallyl aldehyde + NADH + H+ (R05233, EC 1.1.1.1). Catalysed by S-(hydroxymethyl)glutathione dehydrogenase / alcohol dehydrogenase: adhD_1; alcohol dehydrogenase, propanol-preferring: adh.
* trans-3-Chloroallyl aldehyde <=> trans-3-Chloroacrylic acid. trans-3-Chloroallyl aldehyde + H2O <=> trans-3-Chloroacrylic acid + 2 H+ (R05237, EC 1.2.1.3). Catalysed by aldehyde dehydrogenase (NAD+): ald_1, aldA, ald_3, ald_4, geoB_3, calB.
* cis-1,3-Dichloropropene <=> cis-3-Chloro-2-propene-1-ol. cis-1,3-Dichloropropene + H2O <=> cis-3-Chloro-2-propene-1-ol + Hydrochloric acid (R05368, EC 3.8.1.5). Catalysed by haloalkane dehalogenase: dhmA_1, dhmA_2.
* cis-3-Chloro-2-propene-1-ol <=> cis-3-Chloroallyl aldehyde. cis-3-Chloro-2-propene-1-ol + NAD+ <=> cis-3-Chloroallyl aldehyde + NADH + H+ (R05234, EC 1.1.1.1). Catalysed by S-(hydroxymethyl)glutathione dehydrogenase / alcohol dehydrogenase: adhD_1; alcohol dehydrogenase, propanol-preferring: adh.
* cis-3-Chloroallyl aldehyde <=> cis-3-Chloroacrylic acid. cis-3-Chloroallyl aldehyde + H2O <=> cis-3-Chloroacrylic acid + 2 H+ (R05238, EC 1.2.1.3). Catalysed by aldehyde dehydrogenase (NAD+): ald_1, aldA, ald_3, ald_4, geoB_3, calB.
* 1,3,4,6-Tetrachloro-1,4-cyclohexadiene <=> 2,4,5-Trichloro-2,5-cyclohexadiene-1-ol. 1,3,4,6-Tetrachloro-1,4-cyclohexadiene + H2O <=> 2,4,5-Trichloro-2,5-cyclohexadiene-1-ol + Hydrochloric acid (R05369, EC 3.8.1.5). Catalysed by haloalkane dehalogenase: dhmA_1, dhmA_2.
* 2,4,5-Trichloro-2,5-cyclohexadiene-1-ol <=> 2,5-Dichloro-2,5-cyclohexadiene-1,4-diol. 2,4,5-Trichloro-2,5-cyclohexadiene-1-ol + H2O <=> 2,5-Dichloro-2,5-cyclohexadiene-1,4-diol + Hydrochloric acid (R05370, EC 3.8.1.5). Catalysed by haloalkane dehalogenase: dhmA_1, dhmA_2.
* 2,4-Dichlorophenoxyacetate <=> 2,4-Dichlorophenol. 2,4-Dichlorophenoxyacetate + 2-Oxoglutarate + Oxygen <=> 2,4-Dichlorophenol + Glyoxylate + Succinate + CO2 (R05419, EC 1.14.11.-). Catalysed by 2,4-dichlorophenoxyacetate dioxygenase: tfdA_1 (MAA44156_00236).
* Phenylacetaldehyde <=> Phenylacetic acid. Phenylacetaldehyde + NAD+ + H2O <=> Phenylacetic acid + NADH + H+ (R02536, EC 1.2.1.39). Catalysed by phenylacetaldehyde dehydrogenase: feaB_3 (MAA44156_02308).
* Benzoylacetyl-CoA <=> Benzoyl-CoA. Benzoylacetyl-CoA + CoA <=> Benzoyl-CoA + Acetyl-CoA (R05506, EC 2.3.1.16). Catalysed by acetyl-CoA acyltransferase: pcaF_1, fadA_1, pcaF_2, fadA_4, paaJ, fadA_7.
* 3-(2,3-Dihydroxyphenyl)propanoate <=> 2-Hydroxy-6-oxonona-2,4-diene-1,9-dioate. 3-(2,3-Dihydroxyphenyl)propanoate + Oxygen <=> 2-Hydroxy-6-oxonona-2,4-diene-1,9-dioate (R04376, EC 1.13.11.16). Catalysed by 2,3-dihydroxyphenylpropionate 1,2-dioxygenase: mhpB.
* 3-(3-Hydroxyphenyl)propanoic acid <=> 3-(2,3-Dihydroxyphenyl)propanoate. 3-(3-Hydroxyphenyl)propanoic acid + Oxygen + NADH + H+ <=> 3-(2,3-Dihydroxyphenyl)propanoate + H2O + NAD+ (R06786, EC 1.14.13.127). Catalysed by 3-(3-hydroxy-phenyl)propionate hydroxylase: mhpA.
* Phenylpropanoate <=> cis-3-(Carboxy-ethyl)-3,5-cyclo-hexadiene-1,2-diol. Phenylpropanoate + Oxygen + NADH + H+ <=> cis-3-(Carboxy-ethyl)-3,5-cyclo-hexadiene-1,2-diol + NAD+ (R06782, EC 1.14.12.19). Catalysed by 3-phenylpropionate/trans-cinnamate dioxygenase ferredoxin reductase component: thcD_1.
* 4-Chlorophenoxyacetate <=> 4-Chlorophenol. 4-Chlorophenoxyacetate + 2-Oxoglutarate + Oxygen <=> 4-Chlorophenol + Glyoxylate + Succinate + CO2 (R05493, EC 1.14.11.-). Catalysed by 2,4-dichlorophenoxyacetate dioxygenase: tfdA_1.
* cis-2-Chloro-4-carboxymethylenebut-2-en-1,4-olide <=> 2-Chloromaleylacetate. cis-2-Chloro-4-carboxymethylenebut-2-en-1,4-olide + H2O <=> 2-Chloromaleylacetate (R05511, EC 3.1.1.45). Catalysed by carboxymethylenebutenolidase: clcD_1, clcD_2.
* trans-4-Carboxymethylenebut-2-en-4-olide <=> 2-Maleylacetate. trans-4-Carboxymethylenebut-2-en-4-olide + H2O <=> 2-Maleylacetate (R06838, EC 3.1.1.45). Catalysed by carboxymethylenebutenolidase: clcD_1, clcD_2.
* (R)-Limonene <=> Limonene-1,2-epoxide. (R)-Limonene + NADH + Oxygen + H+ <=> Limonene-1,2-epoxide + NAD+ + H2O (R06398, EC 1.14.13.107). Catalysed by limonene 1,2-monooxygenase: limB_1 (MAA44156_00458), limB_2 (MAA44156_01630).
* Limonene-1,2-epoxide <=> Limonene-1,2-diol. Limonene-1,2-epoxide + H2O <=> Limonene-1,2-diol (R05784, EC 3.3.2.8). Catalysed by limonene-1,2-epoxide hydrolase: ephG (MAA44156_01955).
* 2,5-Dichloro-carboxymethylenebut-2-en-4-olide <=> 2,5-Dichloro-4-oxohex-2-enedioate. 2,5-Dichloro-carboxymethylenebut-2-en-4-olide + H2O <=> 2,5-Dichloro-4-oxohex-2-enedioate (R06835, EC 3.1.1.45). Catalysed by carboxymethylenebutenolidase: clcD_1, clcD_2.
* 4'-Hydroxyacetophenone <=> 4-Hydroxyphenyl acetate. 4'-Hydroxyacetophenone + NADPH + H+ + Oxygen <=> 4-Hydroxyphenyl acetate + NADP+ + H2O (R06892, EC 1.14.13.84). Catalysed by 4-hydroxyacetophenone monooxygenase: hapE_3 (MAA44156_01604).
* 1-Hydroxymethylnaphthalene <=> 1-Naphthaldehyde. 1-Hydroxymethylnaphthalene + NAD+ <=> 1-Naphthaldehyde + NADH + H+ (R06917, EC 1.1.1.1). Catalysed by S-(hydroxymethyl)glutathione dehydrogenase / alcohol dehydrogenase: adhD_1; alcohol dehydrogenase, propanol-preferring: adh.
* (2-Naphthyl)methanol <=> 2-Naphthaldehyde. (2-Naphthyl)methanol + NAD+ <=> 2-Naphthaldehyde + NADH + H+ (R06927, EC 1.1.1.1). Catalysed by S-(hydroxymethyl)glutathione dehydrogenase / alcohol dehydrogenase: adhD_1; alcohol dehydrogenase, propanol-preferring: adh.
* 2-Phenylacetamide <=> Phenylacetic acid. 2-Phenylacetamide + H2O <=> Phenylacetic acid + Ammonia (R02540, EC 3.5.1.4). Catalysed by amidase: nylA_1, nylA_2, gatA_2, nylA_3.
* beta-1,2,3,4,5,6-Hexachlorocyclohexane <=> beta-2,3,4,5,6-Pentachlorocyclohexanol. beta-1,2,3,4,5,6-Hexachlorocyclohexane + H2O <=> beta-2,3,4,5,6-Pentachlorocyclohexanol + Hydrochloric acid (R07669, EC 3.8.1.5). Catalysed by haloalkane dehalogenase: dhmA_1, dhmA_2.
* beta-2,3,4,5,6-Pentachlorocyclohexanol <=> beta-2,3,5,6-Tetrachloro-1,4-cyclohexanediol. beta-2,3,4,5,6-Pentachlorocyclohexanol + H2O <=> beta-2,3,5,6-Tetrachloro-1,4-cyclohexanediol + Hydrochloric acid (R07670, EC 3.8.1.5). Catalysed by haloalkane dehalogenase: dhmA_1, dhmA_2.
* Thiobenzamide <=> Thiobenzamide S-oxide. Thiobenzamide + Oxygen + NADPH + H+ <=> Thiobenzamide S-oxide + NADP+ + H2O (R07836, EC 1.14.13.-). Catalysed by monooxygenase: ethA_1 (MAA44156_00296).
* Thiobenzamide S-oxide <=> Thiobenzamide S,S-dioxide. Thiobenzamide S-oxide + NADPH + H+ + Oxygen <=> Thiobenzamide S,S-dioxide + NADP+ + H2O (R07837, EC 1.14.13.-). Catalysed by monooxygenase: ethA_1.
* Benzamide <=> Benzoate. Benzamide + H2O <=> Benzoate + Ammonia (R05590, EC 3.5.1.4). Catalysed by amidase: nylA_1, nylA_2, gatA_2, nylA_3.
* 2,4-Diamino-6-nitrotoluene <=> 4-Acetamido-2-amino-6-nitrotoluene. 2,4-Diamino-6-nitrotoluene + Acetyl-CoA <=> 4-Acetamido-2-amino-6-nitrotoluene + CoA (R08036, EC 2.3.1.5). Catalysed by arylamine N-acetyltransferase: nat (MAA44156_00514).
* 5-Fluoromuconolactone <=> 2-Maleylacetate. 5-Fluoromuconolactone + H2O <=> 2-Maleylacetate + Hydrofluoric acid (R08120, EC 3.1.1.45). Catalysed by carboxymethylenebutenolidase: clcD_1, clcD_2.
* 4-Fluoromuconolactone <=> 2-Maleylacetate. 4-Fluoromuconolactone + H2O <=> 2-Maleylacetate + Hydrofluoric acid (R08121, EC 3.1.1.45). Catalysed by carboxymethylenebutenolidase: clcD_1, clcD_2.
* L-Fucose <=> L-Fucono-1,5-lactone. L-Fucose + NAD+ <=> L-Fucono-1,5-lactone + NADH + H+ (R08926, EC 1.1.1.122). Catalysed by D-threo-aldose 1-dehydrogenase: fdh (MAA44156_03137).
* 2,3,5-Trichlorodienelactone <=> 2,3,5-Trichloromaleylacetate. 2,3,5-Trichlorodienelactone + H2O <=> 2,3,5-Trichloromaleylacetate (R09136, EC 3.1.1.45). Catalysed by carboxymethylenebutenolidase: clcD_1, clcD_2.
* 3-Chloro-2-methyldienelactone <=> 3-Chloro-2-methylmaleylacetate. 3-Chloro-2-methyldienelactone + H2O <=> 3-Chloro-2-methylmaleylacetate (R09220, EC 3.1.1.45). Catalysed by carboxymethylenebutenolidase: clcD_1, clcD_2.
* 2-Chloro-5-methyl-cis-dienelactone <=> 2-Chloro-5-methylmaleylacetate. 2-Chloro-5-methyl-cis-dienelactone + H2O <=> 2-Chloro-5-methylmaleylacetate (R09222, EC 3.1.1.45). Catalysed by carboxymethylenebutenolidase: clcD_1, clcD_2.
* (S)-Limonene <=> (4S)-Limonene-1,2-epoxide. (S)-Limonene + NADH + H+ + Oxygen <=> (4S)-Limonene-1,2-epoxide + NAD+ + H2O (R09385, EC 1.14.13.107). Catalysed by limonene 1,2-monooxygenase: limB_1, limB_2.
* (4S)-Limonene-1,2-epoxide <=> (1R,2R,4S)-Limonene-1,2-diol. (4S)-Limonene-1,2-epoxide + H2O <=> (1R,2R,4S)-Limonene-1,2-diol (R09387, EC 3.3.2.8). Catalysed by limonene-1,2-epoxide hydrolase: ephG.
* (S)-Limonene <=> (4S)-Limonene-1,2-epoxide. (S)-Limonene + NADPH + Oxygen + H+ <=> (4S)-Limonene-1,2-epoxide + NADP+ + H2O (R09389, EC 1.14.13.107). Catalysed by limonene 1,2-monooxygenase: limB_1, limB_2.
* (R)-Limonene <=> Limonene-1,2-epoxide. (R)-Limonene + NADPH + Oxygen + H+ <=> Limonene-1,2-epoxide + NADP+ + H2O (R09393, EC 1.14.13.107). Catalysed by limonene 1,2-monooxygenase: limB_1, limB_2.
* Methanesulfonic acid <=> Sulfite. Methanesulfonic acid + Reduced FMN + Oxygen <=> FMN + Sulfite + H2O + Formaldehyde (R10206, EC 1.14.14.34, 1.14.14.5). Catalysed by alkanesulfonate monooxygenase: msuD_1 (MAA44156_01038), ssuD_2 (MAA44156_04070).
* 3,24-Dioxocholest-4-en-26-oyl-CoA <=> 3-Oxochol-4-en-24-oyl-CoA. 3,24-Dioxocholest-4-en-26-oyl-CoA + CoA <=> 3-Oxochol-4-en-24-oyl-CoA + Propanoyl-CoA (R13467, EC 2.3.1.16). Catalysed by acetyl-CoA acyltransferase: pcaF_1, fadA_1, pcaF_2, fadA_4, paaJ, fadA_7.
* 3-Oxochol-4-en-24-oyl-CoA <=> 3-Oxochol-4,22-dien-24-oyl-CoA. 3-Oxochol-4-en-24-oyl-CoA + Acceptor <=> 3-Oxochol-4,22-dien-24-oyl-CoA + Reduced acceptor (R13468, EC 1.3.99.-). Catalysed by 3-oxochol-4-en-24-oyl-CoA dehydrogenase: bbsG_2 (MAA44156_00505).
* 3,22-Dioxochol-4-en-24-oyl-CoA <=> 3-Oxopregnene-20-carboxyl-CoA. 3,22-Dioxochol-4-en-24-oyl-CoA + CoA <=> 3-Oxopregnene-20-carboxyl-CoA + Acetyl-CoA (R13471, EC 2.3.1.16). Catalysed by acetyl-CoA acyltransferase: pcaF_1, fadA_1, pcaF_2, fadA_4, paaJ, fadA_7.
* 3-[(3aS,4S,5R,7aS)-5-Hydroxy-7a-methyl-1-oxooctahydro-1H-inden-4-yl]-3-oxopropanoyl-CoA <=> (3aS,4S,5R,7aS)-5-Hydroxy-7a-methyl-1-oxooctahydro-1H-indene-4-carboxyl-CoA + Acetyl-CoA. 3-[(3aS,4S,5R,7aS)-5-Hydroxy-7a-methyl-1-oxooctahydro-1H-inden-4-yl]-3-oxopropanoyl-CoA + CoA <=> (3aS,4S,5R,7aS)-5-Hydroxy-7a-methyl-1-oxooctahydro-1H-indene-4-carboxyl-CoA + Acetyl-CoA (R13479, EC 2.3.1.16). Catalysed by acetyl-CoA acyltransferase: pcaF_1, fadA_1, pcaF_2, fadA_4, paaJ, fadA_7.
* (3aS,4S,5R,7aS)-5-Hydroxy-7a-methyl-1-oxooctahydro-1H-indene-4-carboxyl-CoA <=> (7aS)-7a-Methyl-1,5-dioxo-2,3,5,6,7,7a-hexahydro-1H-indene-4-carboxyl-CoA (R13480). Catalysed by hydroxylacyl dehydrogenase: fabG_2; acyl-CoA dehydrogenase: MAA44156_00526.
* (3R)-2-(2-carboxyethyl)-3-methyl-6-oxocyclohex-1-ene-1-carboxyl-CoA <=> 9-Carboxy-6-methyl-3,7-dioxononanoyl-CoA. (3R)-2-(2-carboxyethyl)-3-methyl-6-oxocyclohex-1-ene-1-carboxyl-CoA + H2O <=> 9-Carboxy-6-methyl-3,7-dioxononanoyl-CoA (R13482, EC 4.1.-.-). Catalysed by COCHEA-CoA hydrolase alpha subunit: gctA (MAA44156_00528); COCHEA-CoA hydrolase beta subunit: catJ (MAA44156_00527).
* 9-Carboxy-6-methyl-3,7-dioxononanoyl-CoA <=> 7-Carboxy-4-methyl-5-oxoheptanoyl-CoA. 9-Carboxy-6-methyl-3,7-dioxononanoyl-CoA + CoA <=> 7-Carboxy-4-methyl-5-oxoheptanoyl-CoA + Acetyl-CoA (R13483, EC 2.3.1.16). Catalysed by acetyl-CoA acyltransferase: pcaF_1, fadA_1, pcaF_2, fadA_4, paaJ, fadA_7.

Other genes on the map:
* bbsF_6 (MAA44156_02982): alpha-methylacyl-CoA racemase [K01796; EC 5.1.99.4]
* frc_5 (MAA44156_03296): alpha-methylacyl-CoA racemase [K01796; EC 5.1.99.4]
* mmgC_3 (MAA44156_00536): 3-oxo-4-pregnene-20-carboxyl-CoA dehydrogenase alpha subunit [K22821; EC 1.3.99.-]
* acdA_3 (MAA44156_00516): 5OH-HIP-CoA dehydrogenase [K28221; EC 1.3.99.-]
* caiD_1 (MAA44156_00529): HIEC-CoA hydrolase [K28227; EC 4.1.-.-]
* mmgC_2 (MAA44156_00518): acyl-CoA dehydrogenase [K28230; EC 1.3.99.-]
* fcbB2_1 (MAA44156_00589): enoyl-CoA hydratase [K28232; EC 4.2.1.-]
* fcbB2_3 (MAA44156_02432): enoyl-CoA hydratase [K28232; EC 4.2.1.-]

Modules complete in this genome:
* Pentose phosphate pathway (Pentose phosphate cycle) (M00004)
* Pentose phosphate pathway, oxidative phase, glucose-6P => ribulose-5P (M00006)
* Pentose phosphate pathway, non-oxidative phase, fructose-6P => ribose-5P (M00007)
* Assimilatory sulfate reduction, sulfate => H2S (M00176)
* Trans-cinnamate degradation, trans-cinnamate => acetyl-CoA (M00545)
* Dissimilatory nitrate reduction, nitrate => ammonia (M00530)
* Phosphate acetyltransferase-acetate kinase pathway, acetyl-CoA => acetate (M00579)
* CAM (Crassulacean acid metabolism), dark (M00168)
* Methylcitrate cycle (M00982)
